A KEGG organism pathway
Organism: Microbacterium wangchenii (Prokaryotes > Bacteria > Actinomycetota > Microbacterium)
Projected from a reference pathway through KEGG orthologs, so not all of it need apply to this organism.

## Reactions
- Hydrogen sulfide => L-Cysteine. O-Acetyl-L-serine + Hydrogen sulfide <=> L-Cysteine + Acetate (R00897, EC 2.5.1.47). Catalysed by cysteine synthase: cysK (E4K62_05670).

The pathway described above: Sulfur cycle - Microbacterium wangchenii
KEGG pathway mwa01320
Class: Pathway map

Sulfur is one of the six most common chemical elements CHNOPS that constitute living organisms. This map shows a biogeochemical cycle of sulfur compounds and how different microorganisms are responsible for chemical transformations under different environments including atmospheric, hydrospheric and lithospheric environments. Details of chemical reactions and responsible enzymes are shown in map00920 for Sulfur metabolism. Here chemical transformations are represented by KEGG modules, including sulfur reduction from elemental sulfur to hydrogen sulfide by sulfur-reducing bacteria and archaea, sulfide oxidation from hydrogen sulfide to elemental sulfur by sulfur-oxidizing phototrophs, sulfur oxidataion from thiosulfate to sulfate by sulfur-oxidizing chemotrophs, dissimilatory sulfate reduction by sulfate-reducing bacteria and archaea, and assimilatory sulfate reduction by both prokaryotes and eukaryotes excluding animals.

## Modules complete in this genome
- Cysteine biosynthesis, serine => cysteine (M00021)
